AGORA2 Helicobacter pylori CPY6081: Exchange/demand reaction
Organism: Helicobacter pylori CPY6081
126 reactions and 106 genes.
Reactions are grouped by the subsystem they have in other AGORA2 strains.

1. Demand for ATP, Cytosolic (DM_atp_c_)
   ATP + H2O → ADP + H+ + phosphate  (cytoplasm)

2. DNA replication (dreplication)
   → DNA replication  (cytoplasm)
   Genes: AYS39_RS01995 and (AYS39_RS02210 or WP_001192420.1) and unknown gene and AYS39_RS06460 and unknown gene and (WP_000601633.1 or AYS39_RS07255) and unknown gene and AYS39_RS01320 and unknown genes and AYS39_RS03135 and unknown gene and (WP_000482417.1 or AYS39_RS05420) and AYS39_RS06790 and (WP_000681497.1 or WP_001870316.1 or AYS39_RS06040 or AYS39_RS00325) and unknown genes and (AYS39_RS02825 or WP_001153704.1) and unknown genes and AYS39_RS02215 and unknown genes

3. Protein biosynthesis (pbiosynthesis)
   → Protein biosynthesis  (cytoplasm)
   Genes: AYS39_RS00820 and AYS39_RS04810 and AYS39_RS00275 and AYS39_RS05685 and AYS39_RS00280 and AYS39_RS06560 and AYS39_RS02260 and AYS39_RS07740 and AYS39_RS01680 and unknown genes and AYS39_RS00020 and AYS39_RS05690 and AYS39_RS03020 and AYS39_RS05425 and AYS39_RS05650 and AYS39_RS05780 and AYS39_RS02670 and AYS39_RS07625 and AYS39_RS05745 and AYS39_RS05210 and AYS39_RS07655 and AYS39_RS05190 and AYS39_RS00255 and AYS39_RS00230 and AYS39_RS06395 and AYS39_RS02295 and (WP_001870094.1 or AYS39_RS03185) and AYS39_RS05655 and AYS39_RS05735 and AYS39_RS00305 and AYS39_RS03710 and AYS39_RS05720 and AYS39_RS05770 and AYS39_RS06975 and AYS39_RS03420 and AYS39_RS02715 and AYS39_RS07755 and AYS39_RS05715 and AYS39_RS05660 and AYS39_RS05760 and AYS39_RS06270 and AYS39_RS04245 and AYS39_RS01735 and AYS39_RS05705 and AYS39_RS00260 and AYS39_RS02730 and AYS39_RS04015 and AYS39_RS05730 and AYS39_RS07660 and AYS39_RS05750 and AYS39_RS05740 and AYS39_RS05775 and AYS39_RS02005 and AYS39_RS05460 and AYS39_RS07745 and (AYS39_RS01490 or AYS39_RS01485) and AYS39_RS06940 and (AYS39_RS01405 or AYS39_RS01400) and AYS39_RS05640 and AYS39_RS05220 and AYS39_RS00265 and AYS39_RS04705 and unknown gene and AYS39_RS05765 and AYS39_RS05755 and AYS39_RS05695 and AYS39_RS04805 and AYS39_RS05700 and AYS39_RS05665 and AYS39_RS05725 and AYS39_RS00735 and AYS39_RS05415 and (WP_001223502.1 or AYS39_RS05165) and AYS39_RS01395 and AYS39_RS05710 and AYS39_RS02155

4. RNA transcription (rtranscription)
   → RNA transcription  (cytoplasm)
   Genes: unknown gene and AYS39_RS05645 and AYS39_RS00270 and (WP_000792217.1 or AYS39_RS03000) and (AYS39_RS07680 or WP_000725865.1) and (AYS39_RS06400 or WP_001112418.1) and unknown gene and AYS39_RS00270 and unknown gene and AYS39_RS06730 and unknown gene and AYS39_RS05195 and unknown gene

Boundary reactions, cytoplasm, leaves the system: 4-Hydroxy-benzyl alcohol; 5-deoxyribose; 5-Methylthio-D-ribose; S-Adenosyl-4-methylthio-2-oxobutanoate; Sodium; Biotin; 5-Deoxyadenosine; L-homocysteine.

Boundary reactions, cytoplasm, both ways: 4,5-dihydroxy-2,3-pentanedione; Produced biomass; Sulfur.

Boundary reactions, extracellular, both ways: 7-Aminoclonazepam; chenodeoxycholate; Acetate; Acetoacetate; Adenine; Adenosylcobalamin; 2-Oxoglutarate; L-alanine; L-alanyl-L-aspartate; L-alanyl-L-glutamine; L-alanyl-L-glutamate; L-alanylglycine; L-alanyl-L-histidine; L-alanyl-L-leucine; L-alanyl-L-threonine; 7-Amino Nitrozepam; L-arginine; L-asparagine; L-aspartate; Biotin; Butyrate; benzoate; Benzamide; calcium(2+); Cadmium; L-cysteinylglycine; Chloramphenicol; Cholate; Chloride; Carbon dioxide; Co2+; Cu2+; L-cysteine; Clonazepam; deoxycholic acid; glycochenodeoxycholate; Fe2+; Fe3+; Folate; Fumarate; D-Galactose; glycocholate; D-glucose; D-gluconate; L-glutamine; L-glutamate; Glycine; Glycyl-L-asparagine; Glycyl-L-aspartate; glycine betaine; Glycerol; Gly-Cys; Glycyl-L-glutamine; Glycyl-L-glutamate; Glycylleucine; Glycyl-L-methionine; Glycylphenylalanine; Glycylproline; Glycyl-L-tyrosine; proton; Water; Hydrogen sulfide; Hg2+; L-histidine; Hypoxanthine; L-isoleucine; potassium; L-lactate; L-leucine; L-malate; D-Methionine; L-methionine; L-methionyl-L-alanine; L-methionine-R-sulfoxide; L-Methionine Sulfoxide; magnesium; Mn2+; Menaquinone 8; Sodium; Nicotinamide; Nitrosochloramphenicol; Ammonium; nickel; Nitrite; Nitrazepam, Benzalin, Neozepam; O2; Lead; L-phenylalanine; Protoheme; hydrogenphosphate; Pimelate; (R)-Pantothenate; Diphosphate; L-proline; Putrescine; Pyridoxine; Pyruvate; Riboflavin; L-serine; sulfate; Spermidine; Succinate; Taurine; taurocholate; taurochenodeoxycholate; Taurodeoxycholic acid; Thiamin; Thymidine; Urea; L-valine; Zinc.